Pentose phosphate pathway in an organism or community that the file does not name
Subsystem of XR_RA (itsamit/BovineGut), a genome-scale metabolic model of an organism or community that the file does not name. It holds 17 reactions and 23 genes.
The model file names no subsystems; reactions are grouped by the subsystem or pathway that their identifiers have in BiGG, VMH, KEGG or MetaCyc, so a group may be only a fragment of its pathway.

1. 2 dehydro 3 deoxy D gluconate 6 phosphate D glyceraldehyde 3 phosphate lyase (rxn03884_c0ra), EC 4.1.2.-, 4.1.2.14
   2-Keto-3-deoxy-6-phosphogluconate ⇌ Pyruvate + Glyceraldehyde3-phosphate  (c0ra)
   Genes: (fig|6666666.1104744.peg.206 or fig|6666666.1104744.peg.2355) and (fig|6666666.1104744.peg.206 or fig|6666666.1104744.peg.2355)

2. sedoheptulose 7 phosphate D glyceraldehyde 3 phosphate glyceronetransferase (rxn01333_c0ra), EC 2.2.1.2
   Glyceraldehyde3-phosphate + Sedoheptulose7-phosphate ⇌ D-fructose-6-phosphate + D-Erythrose4-phosphate  (c0ra)
   Genes: fig|6666666.1104744.peg.1749

3. Sedoheptulose 7 phosphate D glyceraldehyde 3 phosphate glycolaldehyde transferase (rxn01200_c0ra), EC 2.2.1.1
   Glyceraldehyde3-phosphate + Sedoheptulose7-phosphate ⇌ ribose-5-phosphate + D-Xylulose5-phosphate  (c0ra)
   Genes: fig|6666666.1104744.peg.2145 or fig|6666666.1104744.peg.2146

4. ATP D ribose 5 phosphate diphosphotransferase (rxn00770_c0ra), EC 2.7.6.1
   ATP + ribose-5-phosphate ⇌ AMP + H+ + PRPP  (c0ra)
   Genes: fig|6666666.1104744.peg.1936 or fig|6666666.1104744.peg.2849

5. D-Ribulose-5-phosphate 3-epimerase (rxn01116_c0ra), EC 5.1.3.1
   D-Ribulose5-phosphate ⇌ D-Xylulose5-phosphate  (c0ra)
   Genes: fig|6666666.1104744.peg.3192 or fig|6666666.1104744.peg.436 or fig|6666666.1104744.peg.4167

6. ATP R glycerate 2 phosphotransferase (rxn08647_c0ra), EC 2.7.1.-, 2.7.1.165, 2.7.1.31
   ATP + Glycerate ⇌ ADP + H+ + 2-Phospho-D-glycerate  (c0ra)
   Genes: fig|6666666.1104744.peg.3453

7. ATP:D-Gluconate 6-phosphotransferase (rxn01275_c0ra), EC 2.7.1.12
   GLCN + ATP ⇌ 6-Phospho-D-gluconate + ADP + H+  (c0ra)
   Genes: fig|6666666.1104744.peg.1377 or fig|6666666.1104744.peg.1377

8. 2 dehydro 3 deoxy D gluconate 6 phosphate D glyceraldehyde 3 phosphate lyase (rxn03884_c0pr), EC 4.1.2.-, 4.1.2.14
   2-Keto-3-deoxy-6-phosphogluconate ⇌ Pyruvate + Glyceraldehyde3-phosphate  (c0pr)
   Genes: fig|6666666.670881.peg.909 and fig|6666666.670881.peg.909

9. 2 deoxy D ribose 5 phosphate acetaldehyde lyase D glyceraldehyde 3 phosphate forming (rxn00784_c0pr), EC 4.1.2.4
   deoxyribose-5-phosphate ⇌ Acetaldehyde + Glyceraldehyde3-phosphate  (c0pr)
   Genes: fig|6666666.670881.peg.2600

10. Sedoheptulose 7 phosphate D glyceraldehyde 3 phosphate glycolaldehyde transferase (rxn01200_c0pr), EC 2.2.1.1
   Glyceraldehyde3-phosphate + Sedoheptulose7-phosphate ⇌ ribose-5-phosphate + D-Xylulose5-phosphate  (c0pr)
   Genes: fig|6666666.670881.peg.397

11. ATP:D-ribose 5-phosphotransferase (rxn00772_c0pr), EC 2.7.1.15
   ATP + D-Ribose ⇌ ADP + H+ + ribose-5-phosphate  (c0pr)
   Genes: fig|6666666.670881.peg.2727

12. ATP D ribose 5 phosphate diphosphotransferase (rxn00770_c0pr), EC 2.7.6.1
   ATP + ribose-5-phosphate ⇌ AMP + H+ + PRPP  (c0pr)
   Genes: fig|6666666.670881.peg.693

13. D-Ribose 1,5-phosphomutase (rxn00778_c0pr), EC 5.4.2.2, 5.4.2.7
   Ribose 1-phosphate ⇌ ribose-5-phosphate  (c0pr)
   Genes: fig|6666666.670881.peg.1883

14. D-ribose-5-phosphate aldose-ketose-isomerase (rxn00777_c0pr), EC 5.3.1.6
   ribose-5-phosphate ⇌ D-Ribulose5-phosphate  (c0pr)
   Genes: fig|6666666.618173.peg.396

15. D-Ribulose-5-phosphate 3-epimerase (rxn01116_c0pr), EC 5.1.3.1
   D-Ribulose5-phosphate ⇌ D-Xylulose5-phosphate  (c0pr)
   Genes: fig|6666666.670881.peg.228 or fig|6666666.670881.peg.81 or fig|6666666.670881.peg.444

16. ATP R glycerate 2 phosphotransferase (rxn08647_c0pr), EC 2.7.1.-, 2.7.1.165, 2.7.1.31
   ATP + Glycerate ⇌ ADP + H+ + 2-Phospho-D-glycerate  (c0pr)
   Genes: fig|6666666.670881.peg.2780

17. Deoxyribokinase (rxn01987_c0pr), EC 2.7.1.15
   ADP + H+ + deoxyribose-5-phosphate ⇌ Thyminose + ATP  (c0pr)
   Genes: fig|6666666.670881.peg.2727

Genes: fig|6666666.1104744.peg.206, fig|6666666.1104744.peg.2355, fig|6666666.1104744.peg.3192, fig|6666666.1104744.peg.436, fig|6666666.1104744.peg.4167, fig|6666666.1104744.peg.3453, fig|6666666.1104744.peg.1749, fig|6666666.1104744.peg.1936, fig|6666666.1104744.peg.2849, fig|6666666.1104744.peg.2145, fig|6666666.1104744.peg.2146, fig|6666666.1104744.peg.1377, fig|6666666.670881.peg.909, fig|6666666.670881.peg.2727, fig|6666666.670881.peg.228, fig|6666666.670881.peg.81, fig|6666666.670881.peg.444, fig|6666666.670881.peg.2780, fig|6666666.670881.peg.2600, fig|6666666.670881.peg.693, fig|6666666.670881.peg.397, fig|6666666.670881.peg.1883, fig|6666666.618173.peg.396